Fluorobenzoate degradation in Bordetella bronchiseptica (strain MO149)
Subsystem of Path2Models BMID000000142298, a genome-scale metabolic model of Bordetella bronchiseptica (strain MO149). It holds 2 reactions and 3 genes.
The model assigns no subsystems; reactions are grouped by the KEGG pathway of their KEGG reaction, so a group may be only a fragment of its pathway. Arrows are two-way because the pipeline did not curate directions.

reaction | equation | compartment | EC | gene rule | PMID
4-fluoromuconolactone lactonohydrolase | H2O + 4-Fluoromuconolactone <-> 2 H(+) + maleylacetate + fluoride | intracellular | 3.1.1.45 | BN115_1289 or BN115_1914 or BN115_2421 | -
5-fluoromuconolactone lactonohydrolase | H2O + 5-Fluoromuconolactone <-> 2 H(+) + maleylacetate + fluoride | intracellular | 3.1.1.45 | BN115_1289 or BN115_1914 or BN115_2421 | -